One subsystem of Path2Models BMID000000141798, a genome-scale metabolic model of Colwellia psychrerythraea (strain 34H / ATCC BAA-681): 37 reactions and 57 genes.
The model assigns no subsystems; reactions are grouped by the KEGG pathway of their KEGG reaction, so a group may be only a fragment of its pathway. Arrows are two-way because the pipeline did not curate directions.

reaction | equation | compartment | EC | gene rule | PMID
GDP-L-fucose:NADP+ 4-oxidoreductase (3,5-epimerizing) | H(+) + GDP-4-dehydro-6-deoxy-alpha-D-mannose(2-) + NADPH <-> GDP-beta-L-fucose(2-) + NADP(+) | intracellular | 1.1.1.271 | CPS_4200 | -
UDP-N-acetylmuramate:NADP+ oxidoreductase | H(+) + UDP-N-acetyl-3-O-(1-carboxylatovinyl)-alpha-D-glucosamine + NADPH <-> NADP(+) + UDP-N-acetyl-alpha-D-muramate | intracellular | 1.1.1.158 | CPS_4746 or MetaCyc_GI48_4747_MONOMER | -
UDP-N-acetylmuramate:NADP+ oxidoreductase | H(+) + NADH(2-) + UDP-N-acetyl-3-O-(1-carboxylatovinyl)-alpha-D-glucosamine <-> UDP-N-acetyl-alpha-D-muramate + NAD(+) | intracellular | 1.1.1.158 | CPS_4746 | -
UDP-glucose:NAD+ 6-oxidoreductase | H2O + UDP-D-glucose(2-) + 2 NAD(+) <-> 3 H(+) + 2 NADH(2-) + UDP-alpha-D-glucuronate(3-) | intracellular | 1.1.1.22 | CPS_0591 or MetaCyc_GI48_3644_MONOMER or MetaCyc_GI48_591_MONOMER | -
R06894 | H2O + 2 NAD(+) + UDP-N-acetyl-alpha-D-galactosamine <-> 2 H(+) + H(+) + 2 NADH(2-) + UDP-N-2-acetamido-2-deoxy-alpha-D-glucuronate | intracellular | 1.1.1.- | CPS_3644 | -
GDP-D-mannose:NAD+ 6-oxidoreductase | H2O + 2 NAD(+) + GDP-alpha-D-mannose <-> 3 H(+) + 2 NADH(2-) + GDP-D-mannuronate | intracellular | 1.1.1.132 | MetaCyc_GI48_3644_MONOMER | -
UDP-glucuronate 4-epimerase | UDP-alpha-D-galacturonate <-> UDP-alpha-D-glucuronate(3-) | intracellular | 5.1.3.6 | CPS_0592 | -
GDP-mannose 4,6-hydro-lyase (GDP-4-dehydro-6-deoxy-D-mannose-forming) | H2O + GDP-4-dehydro-6-deoxy-alpha-D-mannose(2-) <-> GDP-alpha-D-mannose | intracellular | 4.2.1.47 | CPS_4199 or MetaCyc_GI48_4200_MONOMER | -
GTP:alpha-D-mannose-1-phosphate guanylyltransferase | H(+) + GTP + alpha-D-mannose 1-phosphate(2-) <-> diphosphate(3-) + GDP-alpha-D-mannose | intracellular | 2.7.7.13 | CPS_4988 or MetaCyc_GI48_4989_MONOMER | -
GDP:D-mannose-1-phosphate guanylyltransferase | H(+) + GDP-alpha-D-mannose + phosphate <-> H(+) + GDP(2-) + alpha-D-mannose 1-phosphate(2-) | intracellular | 2.7.7.22 | CPS_4988 or MetaCyc_GI48_4989_MONOMER | -
D-mannose 6-phosphate 1,6-phosphomutase | alpha-D-mannose 1-phosphate(2-) <-> D-mannopyranose 6-phosphate(2-) | intracellular | 5.4.2.8 | CPS_0302 or MetaCyc_GI48_302_MONOMER | -
D-mannose-6-phosphate aldose-ketose-isomerase | beta-D-fructofuranose 6-phosphate(2-) <-> D-mannopyranose 6-phosphate(2-) | intracellular | 5.3.1.8 | MetaCyc_GI48_4989_MONOMER | -
UTP:alpha-D-glucose-1-phosphate uridylyltransferase | H(+) + diphosphate(3-) + UDP-D-glucose(2-) <-> H(+) + UTP (3-) + alpha-D-glucose 1-phosphate(2-) | intracellular | 2.7.7.9 | CPS_0593 or CPS_2107 or MetaCyc_GI48_593_MONOMER or MetaCyc_GI48_2107_MONOMER | -
alpha-D-Glucose 1-phosphate 1,6-phosphomutase | alpha-D-glucose 6-phosphate(2-) <-> alpha-D-glucose 1-phosphate(2-) | intracellular | 5.4.2.10, 5.4.2.2, 5.4.2.5, 5.4.2.6, 5.4.2.8 | CPS_1581 or MetaCyc_GI48_1581_MONOMER | -
UDP-glucose:alpha-D-galactose-1-phosphate uridylyltransferase | alpha-D-galactose 1-phosphate(2-) + UDP-D-glucose(2-) <-> alpha-D-glucose 1-phosphate(2-) + UDP-alpha-D-galactose | intracellular | 2.7.7.12 | - | -
UDP-glucose 4-epimerase | UDP-D-glucose(2-) <-> UDP-alpha-D-galactose | intracellular | 5.1.3.2 | CPS_2147 or MetaCyc_GI48_2147_MONOMER | -
UTP:N-acetyl-alpha-D-glucosamine-1-phosphate uridylyltransferase | H(+) + diphosphate(3-) + UDP-N-acetyl-alpha-D-glucosamine(2-) <-> H(+) + UTP (3-) + N-acetyl-alpha-D-glucosamine 1-phosphate(2-) | intracellular | 2.7.7.23 | CPS_4944 or MetaCyc_GI48_4945_MONOMER | -
Acetyl-CoA:D-glucosamine-1-phosphate N-acetyltransferase | H(+) + CoA + N-acetyl-alpha-D-glucosamine 1-phosphate(2-) <-> acetyl-CoA(4-) + alpha-D-glucosamine 1-phosphate(1-) | intracellular | 2.3.1.157 | CPS_4944 or MetaCyc_GI48_4945_MONOMER | -
acetyl-CoA:D-glucosamine-6-phosphate N-acetyltransferase | H(+) + CoA + N-acetyl-D-glucosamine 6-phosphate <-> acetyl-CoA(4-) + 2-ammonio-2-deoxy-D-glucopyranose 6-phosphate(1-) | intracellular | 2.3.1.4 | CPS_1027 | -
L-glutamine:D-fructose-6-phosphate isomerase (deaminating) | L-glutamine zwitterion + beta-D-fructofuranose 6-phosphate(2-) <-> 2-ammonio-2-deoxy-D-glucopyranose 6-phosphate(1-) + L-glutamate | intracellular | 2.6.1.16 | CPS_4942 or CPS_1008 or MetaCyc_GI48_4943_MONOMER | -
D-glucosamine-6-phosphate aminohydrolase (ketol isomerizing) | H2O + 2-ammonio-2-deoxy-D-glucopyranose 6-phosphate(1-) <-> NH4(+) + beta-D-fructofuranose 6-phosphate(2-) | intracellular | 3.5.99.6 | CPS_1008 or CPS_4942 or MetaCyc_GI48_1008_MONOMER | -
alpha-D-Glucose 6-phosphate ketol-isomerase | beta-D-fructofuranose 6-phosphate(2-) <-> alpha-D-glucose 6-phosphate(2-) | intracellular | 5.3.1.9 | CPS_1020 or CPS_2108 or MetaCyc_GI48_1020_MONOMER or MetaCyc_GI48_2108_MONOMER | -
ATP:alpha-D-glucose 6-phosphotransferase | H(+) + alpha-D-glucose 6-phosphate(2-) + ADP <-> ATP + alpha-D-glucose | intracellular | 2.7.1.1, 2.7.1.2 | CPS_0247 or CPS_0976 or CPS_0982 or CPS_2390 or CPS_3710 | -
Polyphosphate:D-glucose 6-phosphotransferase | an oligophosphate + alpha-D-glucose <-> an oligophosphate + alpha-D-glucose 6-phosphate(2-) | intracellular | 2.7.1.63 | CPS_0247 or CPS_0976 or CPS_0982 or CPS_2390 or CPS_3710 | -
ATP:D-fructose 6-phosphotransferase | H(+) + ADP + beta-D-fructofuranose 6-phosphate(2-) <-> beta-D-fructofuranose + ATP | intracellular | 2.7.1.1, 2.7.1.4 | CPS_2648 | -
N-Acetyl-D-glucosamine-6-phosphate amidohydrolase | H2O + N-acetyl-D-glucosamine 6-phosphate <-> acetate + 2-ammonio-2-deoxy-D-glucopyranose 6-phosphate(1-) | intracellular | 3.5.1.25 | CPS_1027 or MetaCyc_GI48_1027_MONOMER | -
D-Glucosamine 1-phosphate 1,6-phosphomutase | alpha-D-glucosamine 1-phosphate(1-) <-> 2-ammonio-2-deoxy-D-glucopyranose 6-phosphate(1-) | intracellular | 5.4.2.10, 5.4.2.2 | CPS_3449 or MetaCyc_GI48_3449_MONOMER | -
CTP:N-acetylneuraminate cytidylyltransferase | H(+) + diphosphate(3-) + CMP-N-acetyl-beta-neuraminate <-> N-acetylneuraminate + CTP(3-) | intracellular | 2.7.7.43 | CPS_2094 | -
phosphoenolpyruvate:N-acetyl-D-mannosamine C-(1-carboxyvinyl)transferase (phosphate-hydrolysing, 2-carboxy-2-oxoethyl-forming) | H2O + N-acetyl-alpha-D-mannosamine + phosphoenolpyruvate <-> N-acetylneuraminate + phosphate | intracellular | 2.5.1.56, 4.1.3.19 | CPS_2097 | -
CTP:N-glycoloylneuraminate cytidylyltransferase | H(+) + diphosphate(3-) + CMP-N-glycoloyl-beta-neuraminate(2-) <-> N-glycoloylneuraminate + CTP(3-) | intracellular | 2.7.7.43 | CPS_2094 | -
UDP-N-acetyl-D-glucosamine 2-epimerase | H2O + UDP-N-acetyl-alpha-D-glucosamine(2-) <-> H(+) + UDP + N-acetyl-alpha-D-mannosamine | intracellular | 3.2.1.-, 3.2.1.183, 5.1.3.14 | CPS_0308 or MetaCyc_GI48_308_MONOMER | -
UDP-N-acetyl-D-glucosamine 2-epimerase | UDP-N-acetyl-alpha-D-glucosamine(2-) <-> UDP-N-acetyl-alpha-D-mannosamine | intracellular | 5.1.3.14 | CPS_0308 or MetaCyc_GI48_308_MONOMER | -
UDP-N-acetyl-D-glucosamine 4-epimerase | UDP-N-acetyl-alpha-D-glucosamine(2-) <-> UDP-N-acetyl-alpha-D-galactosamine | intracellular | 5.1.3.2, 5.1.3.7 | CPS_3643 | -
Phosphoenolpyruvate:UDP-N-acetyl-D-glucosamine 1-carboxyvinyl-transferase | UDP-N-acetyl-alpha-D-glucosamine(2-) + phosphoenolpyruvate <-> UDP-N-acetyl-3-O-(1-carboxylatovinyl)-alpha-D-glucosamine + phosphate | intracellular | 2.5.1.7 | CPS_4530 or MetaCyc_GI48_4531_MONOMER | -
N-acetylmuramate 6-phosphate hydro-lyase (N-acetyl-D-glucosamine 6-phosphate forming) | (R)-lactate + N-acetyl-D-glucosamine 6-phosphate <-> N-acetyl-beta-muramate 6-phosphate + H2O | intracellular | 4.2.1.126 | CPS_2881 or MetaCyc_GI48_2881_MONOMER | -
chitobiose N-acetylglucosaminohydrolase | N,N'-diacetylchitobiose + H2O <-> 2 N-acetyl-D-glucosamine | intracellular | 3.2.1.52 | CPS_1025 or CPS_3960 or CPS_4609 or MetaCyc_GI48_1025_MONOMER or MetaCyc_GI48_3960_MONOMER or MetaCyc_GI48_4610_MONOMER | -
phosphoenolpyruvate:N-acetyl-D-mannosamine-6-phosphate C-(1-carboxyvinyl)transferase (phosphate-hydrolysing, 2-carboxy-2-oxoethyl-forming) | N-acetyl-D-mannosamine-6-phosphate + H2O + phosphoenolpyruvate <-> N-acetylneuraminate-9-phosphate + phosphate | intracellular | 2.5.1.56, 2.5.1.57 | CPS_2097 | -

Genes: CPS_1020, CPS_2108, MetaCyc_GI48_1020_MONOMER, MetaCyc_GI48_2108_MONOMER, CPS_1581, MetaCyc_GI48_1581_MONOMER, CPS_0247, CPS_0976, CPS_0982, CPS_2390, CPS_3710, CPS_0593, CPS_2107, MetaCyc_GI48_593_MONOMER, MetaCyc_GI48_2107_MONOMER, CPS_0591, MetaCyc_GI48_3644_MONOMER, MetaCyc_GI48_591_MONOMER, CPS_2648, CPS_0302, MetaCyc_GI48_302_MONOMER, CPS_4200, CPS_4199, MetaCyc_GI48_4200_MONOMER, CPS_4988, MetaCyc_GI48_4989_MONOMER, CPS_2147, MetaCyc_GI48_2147_MONOMER, CPS_4942, CPS_1008, MetaCyc_GI48_4943_MONOMER, CPS_0592, CPS_4944, MetaCyc_GI48_4945_MONOMER, CPS_0308, MetaCyc_GI48_308_MONOMER, CPS_2094, MetaCyc_GI48_1008_MONOMER, CPS_1027, MetaCyc_GI48_1027_MONOMER, CPS_3449, MetaCyc_GI48_3449_MONOMER, CPS_3643, CPS_4530, MetaCyc_GI48_4531_MONOMER, CPS_4746, MetaCyc_GI48_4747_MONOMER, CPS_2097, CPS_2881, MetaCyc_GI48_2881_MONOMER, CPS_1025, CPS_3960, CPS_4609, MetaCyc_GI48_1025_MONOMER, MetaCyc_GI48_3960_MONOMER, MetaCyc_GI48_4610_MONOMER, CPS_3644

Subsystem: Amino sugar and nucleotide sugar metabolism